One subsystem of MegaModel for ASV00033 from 4 GCFs (ModelSEED/ProjectNotebooks), a genome-scale metabolic model of Bifidobacterium adolescentis ATCC 15703: 3 reactions and 1 gene.
The model file names no subsystems; reactions are grouped by the subsystem or pathway that their identifiers have in BiGG, VMH, KEGG or MetaCyc, so a group may be only a fragment of its pathway.

1. GTP 7, 8-8, 9-Dihydrolase, EC 3.5.4.16
   GTP + H2O → Formamidopyrimidine nucleoside triphosphate  (cytosol)
   Genes: 367928.17.peg.437

2. 2-Amino-4-Hydroxy-6- (Erythro-1, 2, 3-Trihydroxypropyl) Dihydropteridine Triphosphate 7, 8-8, 9-Dihydrolase, EC 3.5.4.16
   7,8-dihydroneopterin 3-triphosphate(4-) + H2O → 2,5-Diamino-6-(5-triphosphoryl-3,4-trihydroxy-2-oxopentyl)- amino-4-oxopyrimidine  (cytosol)
   Genes: 367928.17.peg.437

3. GTP 7, 8-8, 9-Dihydrolase, EC 3.5.4.16
   2,5-Diaminopyrimidine nucleoside triphosphate → 2,5-Diamino-6-(5-triphosphoryl-3,4-trihydroxy-2-oxopentyl)- amino-4-oxopyrimidine  (cytosol)
   Genes: 367928.17.peg.437

Subsystem: TETRAHYDROBIOPTERIN METABOLISM